GCA_003697165.2 (dienerlab/2026_strain_course): two-component alkanesulfonate monooxygenase
Organism: an organism or community that the file does not name
4 reactions and 4 genes.

reaction | equation | compartment | EC | gene rule | PMID
FMNH2:NAD+ oxidoreductase | 2 H+ + NADH + FMN → NAD + FMNH2 | cytosol | 1.5.1.39 | CP033092_2_2922 or CP033092_2_3011 or CP033092_2_4438 | -
FMN-dependent monooxygenase (taurine) | O2 + Taurine + FMNH2 → H2O + H+ + FMN + Sulfite + Aminoacetaldehyde | cytosol | 1.14.14.5 | CP033092_2_2924 | -
FMNH2:NADP+ oxidoreductase | 2 H+ + NADPH + FMN → NADP + FMNH2 | cytosol | 1.5.1.39 | CP033092_2_2922 or CP033092_2_3011 or CP033092_2_4438 | -
FMNH2-dependent monooxygenase | O2 + FMNH2 + Isethionate → H2O + H+ + FMN + Sulfite + Glycolaldehyde | cytosol | 1.14.14.5 | CP033092_2_2924 | -